One subsystem of Lactobacillus plantarum strain KP (Tjmoutinho/Lactobacillus), a genome-scale metabolic model of Lactiplantibacillus plantarum: 4 reactions and 9 genes.
The model file names no subsystems; reactions are grouped by the subsystem or pathway that their identifiers have in BiGG, VMH, KEGG or MetaCyc, so a group may be only a fragment of its pathway.

1. ATP:glycerol 3-phosphotransferase, EC 2.7.1.30
   ATP + Glycerol <-> ADP + H+ + Glycerol-3-phosphate  (cytosol)
   Genes: 1590_._287_._peg_._3351 or 1590_._287_._peg_._362

2. Glycerol:NAD+ oxidoreductase, EC 1.1.1.-, 1.1.1.1, 1.1.1.21
   NAD + Glycerol <-> NADH + H+ + D-Glyceraldehyde  (cytosol)
   Genes: 1590_._287_._peg_._1242 or 1590_._287_._peg_._1401 or 1590_._287_._peg_._2500 or 1590_._287_._peg_._401 or 1590_._287_._peg_._730

3. D-Glyceraldehyde:NAD+ oxidoreductase, EC 1.2.1.3
   H2O + NAD + D-Glyceraldehyde -> NADH + 2 H+ + Glycerate  (cytosol)
   Genes: 1590_._287_._peg_._647

4. propane-1,3-diol:NAD+ 1-oxidoreductase, EC 1.1.1.202
   NAD + 1,3-Propanediol <-> NADH + H+ + 3-Hydroxypropanal  (cytosol)
   Genes: 1590_._287_._peg_._1243 or 1590_._287_._peg_._1243

Subsystem: Glycerolipid metabolism